phaeogem Ectocarpus sp2 MALE: vitamin E biosynthesis (tocotrienols)
Organism: Ectocarpus
4 reactions and 4 genes.

1. S-adenosyl-L-methionine:gamma-tocotrienol 5-O-methyltransferase
   S-adenosyl-L-methionine + γ-tocotrienol -> S-adenosyl-L-homocysteine + α-tocotrienol + H+  (cytosol)
   Genes: (Ecto_sp2_M_contig633_13177_1) or (Ecto_sp2_M_contig3350_8794_1)

2. S-adenosyl-L-methionine:delta-tocotrienol 5-O-methyltransferase
   S-adenosyl-L-methionine + δ-tocotrienol -> S-adenosyl-L-homocysteine + β-tocotrienol + H+  (cytosol)
   Genes: (Ecto_sp2_M_contig633_13177_1) or (Ecto_sp2_M_contig3350_8794_1)

3. geranylgeranyl-diphosphate:homogentisate geranylgeranyltransferase
   geranylgeranyl diphosphate + homogentisate + H+ -> diphosphate + 2-methyl-6-geranylgeranyl-1,4-benzoquinol + CO2  (cytosol)
   Genes: (Ecto_sp2_M_contig9980_16831_1) or (Ecto_sp2_M_contig11865_1407_1) or (Ecto_sp2_M_contig11865_1407_1 and Ecto_sp2_M_contig9980_16831_1)

4. S-adenosyl-L-methionine:6-geranylgeranyl-2-methylbenzene-1,4-diol C3-methyltransferase
   S-adenosyl-L-methionine + 2-methyl-6-geranylgeranyl-1,4-benzoquinol -> S-adenosyl-L-homocysteine + 2,3-dimethyl-6-geranylgeranyl-1,4-benzoquinol + H+  (cytosol)
   Genes: (Ecto_sp2_M_contig633_13177_1) or (Ecto_sp2_M_contig3350_8794_1)